iMM904 (areias03/tmCOM): Nitrogen Metabolism
Organism: Saccharomyces cerevisiae S288C
3 reactions and 4 genes.

1. urea carboxylase, EC 6.3.4.6
   ATP + Urea + Bicarbonate ⇌ H + Phosphate + ADP + Allophanate  (cytosol)
   Genes: DUR12 [YBR208C]

2. allophanate hydrolase, EC 3.5.1.54
   3 H + H2O + Allophanate → 2 Ammonium + 2 CO2  (cytosol)
   Genes: DUR12 [YBR208C]

3. nitrilase, EC 3.5.5.1
   2 H2O + Indole 3 acetonitrile → Ammonium + Indole 3 acetate  (cytosol)
   Genes: NIT1 [YIL164C] or NIT2 [YJL126W] or NIT3 [YLR351C]

Genes: DUR12, NIT1, NIT2, NIT3